Galactose metabolism in Brachyspira pilosicoli P43 6 78
Subsystem of EMBL GEMs Brachyspira pilosicoli P43 6 78, a genome-scale metabolic model of Brachyspira pilosicoli P43 6 78. It holds 6 reactions and 5 genes.
The model file names no subsystems; reactions are grouped by the subsystem or pathway that their identifiers have in BiGG, VMH, KEGG or MetaCyc, so a group may be only a fragment of its pathway.

1. 6-phospho-beta-galactosidase
   H2O + Lactose-6-phosphate => D-Glucose + D-Galactose 6-phosphate  (cytosol)
   Genes: WP_015274518.1

2. Galactose-6-phosphate isomerase
   D-Galactose 6-phosphate <=> D-Tagatose 6-phosphate  (cytosol)

3. Galactose 1 phosphate uridylyltransferase, EC 2.7.7.64
   Alpha-D-Galactose 1-phosphate + H+ + UTP <=> Diphosphate + UDPgalactose  (cytosol)
   Genes: WP_013243055.1 or WP_013243691.1

4. Raffinose galactohydrolase, EC 3.2.1.22
   H2O + Raffinose => D-Galactose + Sucrose  (cytosol)
   Genes: WP_015273961.1

5. Beta-glucuronidase (tryptophanyl)
   H2O + Tryptophanyl-beta-D-glucuronide => D-Glucuronate + H+ + L-Tryptophan  (cytosol)
   Genes: WP_015273989.1

6. Glucuronosyltransferase (tryptophanyl)
   L-Tryptophan + UDP-D-glucuronate <=> UDP + Tryptophanyl-beta-D-glucuronide  (cytosol)